Nucleotide Metabolism in Duganella sp. CF402
Subsystem of Duganella_sp_CF402_proteins_newids (pranjan77/syncom_tests), a genome-scale metabolic model of Duganella sp. CF402. It holds 15 reactions and 1 gene.
The model file names no subsystems; reactions are grouped by the subsystem or pathway that their identifiers have in BiGG, VMH, KEGG or MetaCyc, so a group may be only a fragment of its pathway.

- AMP + Inorganic triphosphate <=> ADP + Diphosphate in the cytosol. Adenylate kinase (Inorganic triphosphate) (EC 2.7.4.3), no gene assigned.
- AMP + Inorganic triphosphate <=> ADP + Diphosphate in the cytosol. Adenylate kinase (Inorganic triphosphate), no gene assigned.
- Cytidine + DTTP <=> CMP + DTDP + H+ in the cytosol. DTTP cytidine 5'-phosphotransferase, encoded by Duganella_sp_CF402_Ga0066743_3927.
- DTTP + NAD+ <=> DTDP + NADP+ + H+ in the cytosol. NAD kinase dTTP, no gene assigned.
- Cytidine + DGTP <=> CMP + DGDP + H+ in the cytosol. Cytidylate kinase (dCMP,dGTP), encoded by Duganella_sp_CF402_Ga0066743_3927.
- Deoxyuridine + Phosphate <=> 2-Deoxy-D-ribose 1-phosphate + Uracil in the cytosol. Deoxyuridine phosphorylase, no gene assigned.
- Deoxyadenosine + Phosphate <=> 2-Deoxy-D-ribose 1-phosphate + Adenine in the cytosol. Purine-nucleoside phosphorylase (Deoxyadenosine), no gene assigned.
- Deoxyguanosine + Phosphate <=> 2-Deoxy-D-ribose 1-phosphate + Guanine in the cytosol. Purine-nucleoside phosphorylase (Deoxyguanosine), no gene assigned.
- Deoxyinosine + Phosphate <=> 2-Deoxy-D-ribose 1-phosphate + Hypoxanthine in the cytosol. Purine-nucleoside phosphorylase (Deoxyinosine), no gene assigned.
- Inosine + Phosphate <=> Hypoxanthine + Alpha-D-Ribose 1-phosphate in the cytosol. Purine-nucleoside phosphorylase (Inosine), no gene assigned.
- Adenosine + Phosphate <=> Adenine + Alpha-D-Ribose 1-phosphate in the cytosol. Purine-nucleoside phosphorylase (Adenosine), no gene assigned.
- Phosphate + Xanthosine <=> Alpha-D-Ribose 1-phosphate + Xanthine in the cytosol. Purine-nucleoside phosphorylase (Xanthosine), no gene assigned.
- Cytidine + Phosphate <=> Cytosine + Alpha-D-Ribose 1-phosphate in the cytosol. Pyrimidine-nucleoside phosphorylase (cytosine), no gene assigned.
- Phosphate + Uridine => Alpha-D-Ribose 1-phosphate + Uracil in the cytosol. Pyrimidine-nucleoside phosphorylase (uracil), no gene assigned.
- Cytidine + ITP => CMP + IDP + H+ in the cytosol. ITP cytidine 5'-phosphotransferase, no gene assigned.